Arginine and proline metabolism in Beutenbergia cavernae (strain ATCC BAA-8 / DSM 12333 / NBRC 16432)
Subsystem of Path2Models BMID000000141487, a genome-scale metabolic model of Beutenbergia cavernae (strain ATCC BAA-8 / DSM 12333 / NBRC 16432). It holds 44 reactions and 55 genes.
The model assigns no subsystems; reactions are grouped by the KEGG pathway of their KEGG reaction, so a group may be only a fragment of its pathway. Arrows are two-way because the pipeline did not curate directions.

1. 2-(Nomega-L-arginino)succinate arginine-lyase (fumarate-forming), EC 4.3.2.1
   L-argininium(1+) + fumarate(2-) ⇌ (N(omega)-L-arginino)succinate(1-)  (intracellular)
   Genes: Bcav_2366 or MetaCyc_GI1Z_2403_MONOMER

2. L-Citrulline:L-aspartate ligase (AMP-forming), EC 6.3.4.5
   H(+) + diphosphate(3-) + AMP + (N(omega)-L-arginino)succinate(1-) ⇌ L-citrulline zwitterion + ATP + L-aspartate(1-)  (intracellular)
   Genes: Bcav_2367 or MetaCyc_GI1Z_2404_MONOMER

3. Carbamoyl-phosphate:L-ornithine carbamoyltransferase, EC 2.1.3.3
   H(+) + L-citrulline zwitterion + phosphate ⇌ L-ornithinium(1+) + carbamoyl phosphate(2-)  (intracellular)
   Genes: Bcav_2369 or MetaCyc_GI1Z_2406_MONOMER

4. N2-Acetyl-L-ornithine:L-glutamate N-acetyltransferase, EC 2.3.1.35
   L-ornithinium(1+) + N-acetyl-L-glutamate(2-) ⇌ N(2)-acetyl-L-ornithine zwitterion + L-glutamate  (intracellular)
   Genes: Bcav_2372 or MetaCyc_GI1Z_3335_MONOMER

5. N2-Acetyl-L-ornithine:2-oxoglutarate aminotransferase, EC 2.6.1.11
   2-oxoglutarate + N(2)-acetyl-L-ornithine zwitterion ⇌ 2-acetamido-5-oxopentanoate + L-glutamate  (intracellular)
   Genes: Bcav_2370 or MetaCyc_GI1Z_2407_MONOMER

6. N-acetyl-L-glutamate-5-semialdehyde:NADP+ 5-oxidoreductase (phosphrylating), EC 1.2.1.38
   H(+) + N-acetyl-L-gamma-glutamyl phosphate(3-) + NADPH ⇌ 2-acetamido-5-oxopentanoate + NADP(+) + phosphate  (intracellular)
   Genes: Bcav_2373 or MetaCyc_GI1Z_2410_MONOMER

7. L-Glutamate:NADP+ oxidoreductase (deaminating), EC 1.4.1.13, 1.4.1.2, 1.4.1.3, 1.4.1.4
   H2O + NADP(+) + L-glutamate ⇌ H(+) + NH4(+) + 2-oxoglutarate + NADPH  (intracellular)
   Genes: Bcav_0346 or Bcav_1575 or Bcav_2216 or Bcav_2217 or MetaCyc_GI1Z_2248_MONOMER or MetaCyc_GI1Z_349_MONOMER

8. L-glutamate:NAD+ oxidoreductase (deaminating), EC 1.4.1.2, 1.4.1.3, 1.4.1.4
   H2O + NAD(+) + L-glutamate ⇌ H(+) + NADH(2-) + NH4(+) + 2-oxoglutarate  (intracellular)
   Genes: Bcav_1575 or Bcav_0346 or Bcav_2216 or Bcav_2217 or MetaCyc_GI1Z_1597_MONOMER

9. L-Ornithine:2-oxo-acid aminotransferase, EC 2.6.1.13
   L-ornithinium(1+) + 2-oxoglutarate ⇌ L-glutamic 5-semialdehyde zwitterion + L-glutamate  (intracellular)
   Genes: Bcav_0886 or MetaCyc_GI1Z_897_MONOMER

10. L-Glutamate 5-semialdehyde:NAD+ oxidoreductase, EC 1.5.1.12
   H2O + L-glutamic 5-semialdehyde zwitterion + NAD(+) ⇌ 2 H(+) + NADH(2-) + L-glutamate  (intracellular)
   Genes: Bcav_2850

11. L-Glutamate:ammonia ligase (ADP-forming), EC 6.3.1.2
   H(+) + L-glutamine zwitterion + ADP + phosphate ⇌ NH4(+) + ATP + L-glutamate  (intracellular)
   Genes: Bcav_1849 or Bcav_1855 or MetaCyc_GI1Z_1875_MONOMER or MetaCyc_GI1Z_1881_MONOMER

12. (S)-1-pyrroline-5-carboxylate:NAD+ oxidoreductase, EC 1.5.1.-, 1.5.1.12
   2 H2O + (S)-1-pyrroline-5-carboxylate + NAD(+) ⇌ H(+) + NADH(2-) + L-glutamate  (intracellular)
   Genes: Bcav_2850

13. (S)-1-pyrroline-5-carboxylate:NADP+ oxidoreductase, EC 1.5.1.12
   2 H2O + (S)-1-pyrroline-5-carboxylate + NADP(+) ⇌ H(+) + NADPH + L-glutamate  (intracellular)
   Genes: Bcav_2850

14. acetyl-CoA:L-glutamate N-acetyltransferase, EC 2.1.4.1, 2.3.1.1
   H(+) + CoA + N-acetyl-L-glutamate(2-) ⇌ acetyl-CoA(4-) + L-glutamate  (intracellular)
   Genes: Bcav_2372 or Bcav_3287 or MetaCyc_GI1Z_3335_MONOMER or MetaCyc_GI1Z_2409_MONOMER

15. ATP:L-glutamate 5-phosphotransferase, EC 2.7.2.11
   ATP + L-glutamate ⇌ L-gamma-glutamyl phosphate(2-) + ADP  (intracellular)
   Genes: Bcav_1625 or MetaCyc_GI1Z_1647_MONOMER

16. L-glutamate-5-semialdehyde:NADP+ 5-oxidoreductase (phosphorylating), EC 1.2.1.41
   H(+) + L-gamma-glutamyl phosphate(2-) + NADPH ⇌ L-glutamic 5-semialdehyde zwitterion + NADP(+) + phosphate  (intracellular)
   Genes: Bcav_3730 or MetaCyc_GI1Z_3782_MONOMER

17. R03314
   H(+) + H2O + (S)-1-pyrroline-5-carboxylate ⇌ L-glutamic 5-semialdehyde zwitterion  (intracellular)

18. L-Proline:NADP+ 5-oxidoreductase, EC 1.5.1.2
   2 H(+) + (S)-1-pyrroline-5-carboxylate + NADPH ⇌ L-proline + NADP(+)  (intracellular)
   Genes: Bcav_3276 or Bcav_2850 or MetaCyc_GI1Z_3324_MONOMER

19. trans-4-Hydroxy-L-proline:NADP+ 5-oxidoreductase, EC 1.5.1.12, 1.5.1.2
   H(+) + H(+) + NADPH + 1-pyrroline-3-hydroxy-5-carboxylate ⇌ NADP(+) + trans-4-hydroxy-L-proline zwitterion  (intracellular)
   Genes: Bcav_3276

20. trans-4-Hydroxy-L-proline:NAD+ 5-oxidoreductase, EC 1.5.1.12, 1.5.1.2
   H(+) + H(+) + NADH(2-) + 1-pyrroline-3-hydroxy-5-carboxylate ⇌ NAD(+) + trans-4-hydroxy-L-proline zwitterion  (intracellular)
   Genes: Bcav_3276

21. trans-4-Hydroxy-L-proline:(acceptor) oxidoreductase, EC 1.5.-.-, 1.5.1.12, 1.5.99.8
   H(+) + FADH2 + 1-pyrroline-3-hydroxy-5-carboxylate ⇌ trans-4-hydroxy-L-proline zwitterion + FAD  (intracellular)
   Genes: Bcav_3276

22. L-Proline:NAD+ 5-oxidoreductase, EC 1.5.1.2, 1.5.99.8
   H(+) + H(+) + NADH(2-) + (S)-1-pyrroline-5-carboxylate ⇌ L-proline + NAD(+)  (intracellular)
   Genes: Bcav_3276 or Bcav_2850

23. L-1-Pyrroline-3-hydroxy-5-carboxylate:NAD+ oxidoreductase, EC 1.5.1.-, 1.5.1.12
   2 H2O + NAD(+) + 1-pyrroline-3-hydroxy-5-carboxylate ⇌ H(+) + NADH(2-) + 4-hydroxy-L-glutamate(1-)  (intracellular)
   Genes: Bcav_2850

24. L-1-Pyrroline-3-hydroxy-5-carboxylate:NADP+ oxidoreductase, EC 1.5.1.12
   2 H2O + NADP(+) + 1-pyrroline-3-hydroxy-5-carboxylate ⇌ H(+) + 4-hydroxy-L-glutamate(1-) + NADPH  (intracellular)
   Genes: Bcav_2850

25. L-erythro-4-Hydroxyglutamate:NAD+ oxidoreductase, EC 1.5.1.12, 1.5.99.8
   H2O + L-4-hydroxyglutamate semialdehyde + NAD(+) ⇌ 2 H(+) + NADH(2-) + 4-hydroxy-L-glutamate(1-)  (intracellular)
   Genes: Bcav_2850

26. N4-Acetylaminobutanal:NAD+ oxidoreductase, EC 1.2.1.3
   2 H(+) + NADH(2-) + 4-acetamidobutanoate ⇌ 4-acetamidobutanal + H2O + NAD(+)  (intracellular)
   Genes: MetaCyc_GI1Z_214_MONOMER or MetaCyc_GI1Z_2893_MONOMER

27. N-succinyl-L-glutamate 5-semialdehyde:NAD+ oxidoreductase, EC 1.2.1.71
   2 H(+) + NADH(2-) + N-(3-carboxylatopropanoyl)-L-glutamate(3-) ⇌ N-succinyl-L-glutamic 5-semialdehyde(2-) + H2O + NAD(+)  (intracellular)
   Genes: MetaCyc_GI1Z_214_MONOMER or MetaCyc_GI1Z_2893_MONOMER

28. L-proline:(acceptor) oxidoreductase, EC 1.5.99.8
   H(+) + AH2 + (S)-1-pyrroline-5-carboxylate ⇌ L-proline + an oxidized electron acceptor  (intracellular)
   Genes: Bcav_2850 or Bcav_3276

29. proline racemase, EC 5.1.1.4
   D-proline zwitterion ⇌ L-proline  (intracellular)

30. L-Glutamine amidohydrolase, EC 1.4.1.13, 1.4.7.1, 3.5.1.2, 3.5.1.38, 4.3.3.6, 6.3.5.4, 6.3.5.5
   H2O + L-glutamine zwitterion ⇌ NH4(+) + L-glutamate  (intracellular)
   Genes: Bcav_1849 or Bcav_1855 or MetaCyc_GI1Z_2016_MONOMER or MetaCyc_GI1Z_2068_MONOMER or MetaCyc_GI1Z_2248_MONOMER or MetaCyc_GI1Z_3904_MONOMER or MetaCyc_GI1Z_2067_MONOMER or MetaCyc_GI1Z_2249_MONOMER

31. ATP:carbamate phosphotransferase, EC 2.7.2.2
   2 H(+) + carbamoyl phosphate(2-) + ADP ⇌ CO(2) + NH4(+) + ATP  (intracellular)
   Genes: Bcav_0583 or MetaCyc_GI1Z_591_MONOMER

32. L-arginine carboxy-lyase (agmatine-forming), EC 4.1.1.19
   H(+) + L-argininium(1+) ⇌ CO(2) + agmatinium(2+)  (intracellular)
   Genes: Bcav_0858 or MetaCyc_GI1Z_869_MONOMER

33. Agmatine amidinohydrolase, EC 3.5.3.11
   H2O + agmatinium(2+) ⇌ urea + putrescine  (intracellular)
   Genes: MetaCyc_GI1Z_1861_MONOMER

34. N-Carbamoylputrescine amidohydrolase, EC 3.5.1.53
   2 H(+) + N-carbamoylputrescinium(1+) + H2O ⇌ putrescine + CO(2) + NH4(+)  (intracellular)
   Genes: Bcav_2579

35. Carbon-dioxide:ammonia ligase (ADP-forming,carbamate-phosphorylating), EC 6.3.4.16
   3 H(+) + carbamoyl phosphate(2-) + 2 ADP + phosphate ⇌ CO(2) + NH4(+) + H2O + 2 ATP  (intracellular)
   Genes: Bcav_0583 or MetaCyc_GI1Z_2068_MONOMER

36. L-Arginine:oxygen 2-oxidoreductase (decarboxylating), EC 1.13.12.1
   dioxygen + L-argininium(1+) ⇌ CO(2) + H2O + 4-guanidiniumylbutanamide(1+)  (intracellular)

37. 4-Guanidinobutanamide amidohydrolase, EC 3.5.1.4
   H2O + 4-guanidiniumylbutanamide(1+) ⇌ 4-guanidinobutanoic acid zwitterion + NH4(+)  (intracellular)
   Genes: Bcav_3669 or MetaCyc_GI1Z_3721_MONOMER

38. 4-Guanidinobutanoate amidinohydrolase, EC 3.5.3.7
   urea + 4-aminobutanoate ⇌ 4-guanidinobutanoic acid zwitterion + H2O  (intracellular)

39. Creatinine iminohydrolase, EC 3.5.4.1, 3.5.4.21
   H(+) + creatinine + H2O ⇌ NH4(+) + N-methylhydantoin  (intracellular)
   Genes: Bcav_1683

40. urea-1-carboxylate amidohydrolase, EC 3.5.1.54
   3 H(+) + urea-1-carboxylate + H2O ⇌ 2 CO(2) + 2 NH4(+)  (intracellular)
   Genes: MetaCyc_GI1Z_1394_MONOMER

41. L-Arginine amidinohydrolase, EC 3.5.3.1
   H2O + L-argininium(1+) ⇌ L-ornithinium(1+) + urea  (intracellular)
   Genes: MetaCyc_GI1Z_1861_MONOMER

42. N2-Acetyl-L-ornithine amidohydrolase, EC 3.5.1.14, 3.5.1.16
   H2O + N(2)-acetyl-L-ornithine zwitterion ⇌ L-ornithinium(1+) + acetate  (intracellular)
   Genes: Bcav_2372 or MetaCyc_GI1Z_3198_MONOMER

43. ATP:N-acetyl-L-glutamate 5-phosphotransferase, EC 2.7.2.8
   ATP + N-acetyl-L-glutamate(2-) ⇌ N-acetyl-L-gamma-glutamyl phosphate(3-) + ADP  (intracellular)
   Genes: Bcav_2371 or MetaCyc_GI1Z_2408_MONOMER

44. D-4-Hydroxy-2-oxoglutarate glyoxylate-lyase, EC 4.1.1.3, 4.1.2.14, 4.1.3.16
   pyruvate + glyoxylate ⇌ D-4-hydroxy-2-oxoglutarate  (intracellular)
   Genes: Bcav_1627